Bacteroides_fragilis_YCH46_SEED_model (yw595/SEED): Threonine degradation
Organism: Bacteroides fragilis YCH46
3 reactions and 3 genes.

1. L-Threonine acetaldehyde-lyase (rxn00541), EC 4.1.2.5
   L-Threonine <-> Glycine + Acetaldehyde  (cytosol)
   Genes: peg.2125

2. Succinyl-CoA:glycine C-succinyl-transferase(decarboxylating) (rxn00274), EC 2.3.1.37
   Acetyl-CoA + Glycine <-> CoA + L-2-Amino-acetoacetate  (cytosol)
   Genes: peg.3213

3. L-Threonine:NAD+ oxidoreductase (rxn01068), EC 1.1.1.103
   NAD + L-Threonine <-> NADH + H+ + L-2-Amino-acetoacetate  (cytosol)
   Genes: peg.3212